Amino sugar and nucleotide sugar metabolism in Saccharomyces cerevisiae S288C
Subsystem of The Consensus Genome-Scale Metabolic Model of Yeast (hongzhonglu/digital_cell_course), a genome-scale metabolic model of Saccharomyces cerevisiae S288C. It holds 5 reactions and 7 genes.

1. glucosamine-6-phosphate deaminase
   alpha-D-glucosamine 6-phosphate + H2O → ammonium + D-fructose 6-phosphate  (cytoplasm)
   Evidence: PMID 369615

2. UDP-N-acetylglucosamine diphosphorylase, EC 2.7.7.23
   H+ + N-acetyl-alpha-D-glucosamine 1-phosphate + UTP ⇌ diphosphate + UDP-N-acetyl-alpha-D-glucosamine  (cytoplasm)
   Genes: QRI1 [YDL103C]
   Evidence: PMID 16408321

3. chitin synthase, EC 2.4.1.16
   UDP-N-acetyl-alpha-D-glucosamine → chitin + H+ + UDP  (cytoplasm)
   Genes: CHS3 [YBR023C] or CHS2 [YBR038W] or CHS1 [YNL192W]
   Evidence: PMID 16408321

4. NADH:ferricytochrome-b5 oxidoreductase, EC 1.6.2.2
   NADH + 2 Ferricytochrome b5 ⇌ H+ + NAD + 2 Ferrocytochrome b5  (endoplasmic reticulum membrane)
   Genes: CBR1 [YIL043C] or PGA3 [YML125C]
   Note: added after new annotation (PR #142)

5. NADH-cytochrome b5 reductase 1 (EC 1.6.2.2) (Microsomal cytochrome b reductase) (P35)
   NADH + 2 Ferricytochrome b5 ⇌ H+ + NAD + 2 Ferrocytochrome b5  (mitochondrion)
   Genes: CBR1 [YIL043C] or MCR1 [YKL150W] or PGA3 [YML125C]
   Note: added after new annotation (PR #142)